One subsystem of Gut microbiome atlas model msp_0455, a genome-scale metabolic model of Candidatus Gastranaerophilales sp1 (metagenomic species pangenome msp_0455): 13 reactions.
The model file names no subsystems; reactions are grouped by the subsystem or pathway that their identifiers have in BiGG, VMH, KEGG or MetaCyc, so a group may be only a fragment of its pathway.

- H2O + Acetyl-CoA + 2-Oxoglutarate -> CoA + H+ + Homocitrate in the cytosol. 2-Hydroxybutane-1,2,4-tricarboxylate 2-oxoglutarate-lyase (EC 2.3.3.14, 4.1.3.21), no gene assigned.
- 2-Oxoglutarate + L-2-Aminoadipate <-> L-Glutamate + 2-Oxoadipate in the cytosol. L-2-Aminoadipate:2-oxoglutarate aminotransferase (EC 2.6.1.39), no gene assigned.
- 2-Oxoglutarate + N-acetyl-LL-2,6-diaminopimelate <-> L-Glutamate + L-2-Acetamido-6-oxopimelate in the cytosol. Acetyl-L,L-diaminopimelate aminotransferase (EC 2.6.1.-), no gene assigned.
- H2O + Acetyl-CoA + tetrahydrodipicolinate <-> CoA + L-2-Acetamido-6-oxopimelate in the cytosol. Acetyl-CoA:L-2,3,4,5-tetrahydrodipicolinate N2-acetyltransferase (EC 2.3.1.89), no gene assigned.
- H2O + N-acetyl-LL-2,6-diaminopimelate -> Acetate + LL-2,6-Diaminopimelate in the cytosol. N6-Acetyl-LL-2,6-diaminoheptanedioate amidohydrolase (EC 3.5.1.47), no gene assigned.
- LL-2,6-Diaminopimelate <-> meso-2,6-Diaminopimelate in the cytosol. LL-2,6-Diaminoheptanedioate 2-epimerase (EC 5.1.1.7), no gene assigned.
- H+ + meso-2,6-Diaminopimelate -> CO2 + L-Lysine in the cytosol. meso-2,6-Diaminoheptanedioate carboxy-lyase (EC 4.1.1.20), no gene assigned.
- NADH + 2-Oxoglutarate + L-Lysine + H+ -> H2O + NAD + Saccharopine in the cytosol. N6-(L-1,3-Dicarboxypropyl)-L-lysine:NAD+ oxidoreductase (EC 1.5.1.7), no gene assigned.
- ATP + meso-2,6-Diaminopimelate + UDP-N-acetylmuramoyl-L-alanyl-D-glutamate -> ADP + Phosphate + H+ + UDP-N-acetylmuramoyl-L-alanyl-D-gamma-glutamyl-meso-2-6-diaminopimelate in the cytosol. UDP-N-acetylmuramoyl-L-alanyl-D-glutamate:meso-2,6- (EC 6.3.2.13), no gene assigned.
- ATP + Ala-Ala + UDP-N-acetylmuramoyl-L-alanyl-D-gamma-glutamyl-meso-2-6-diaminopimelate -> ADP + Phosphate + H+ + UDP-N-acetylmuramoyl-L-alanyl-D-glutamyl-6-carboxy-L-lysyl-D-alanyl- D-alanine in the cytosol. UDP-N-acetylmuramoyl-L-alanyl-D-glutamyl-meso-2,6- (EC 6.3.2.10, 6.3.2.15), no gene assigned.
- 2-Oxoglutarate + LL-2,6-Diaminopimelate -> H2O + L-Glutamate + H+ + tetrahydrodipicolinate in the cytosol. LL-2,6-diaminoheptanedioate:2-oxoglutarate aminotransferase (EC 2.6.1.83), no gene assigned.
- NAD + tetrahydrodipicolinate <-> NADH + H+ + Dihydrodipicolinate in the cytosol. 2,3,4,5-Tetrahydrodipicolinate:NAD+ oxidoreductase (EC 1.3.1.26), no gene assigned.
- NADP + tetrahydrodipicolinate <-> NADPH + H+ + Dihydrodipicolinate in the cytosol. 2,3,4,5-Tetrahydrodipicolinate:NADP+ oxidoreductase (EC 1.3.1.26), no gene assigned.

Subsystem: Lysine biosynthesis